KBase model GCF_001610955.1: Inositol phosphate metabolism
Organism: Geobacillus thermoleovorans
6 reactions and 5 genes.
The model file names no subsystems; reactions are grouped by the subsystem or pathway that their identifiers have in BiGG, VMH, KEGG or MetaCyc, so a group may be only a fragment of its pathway.

- H2O + Inositol 1-phosphate → Phosphate + L-Inositol in the cytosol. 1D-myo-Inositol 1-phosphate phosphohydrolase (EC 3.1.3.25), encoded by GT3570_RS05040.
- DKHP ⇌ Glycerone-phosphate + 3-Oxopropanoate in the cytosol. 2-Deoxy-5-keto-D-gluconic acid 6-phosphate Dihydroxyacetone phosphate-lyase (EC 4.1.2.29), encoded by fba.
- H2O + Inositol 4-phosphate → Phosphate + L-Inositol in the cytosol. 1D-myo-Inositol 4-phosphate phosphohydrolase (EC 3.1.3.25), encoded by GT3570_RS05040.
- 2-Inosose → H2O + DKDI in the cytosol. 2,4,6/3,5-Pentahydroxycyclohexanone hydro-lyase (EC 4.2.1.44), encoded by iolE.
- H2O + DKDI → H+ + 5-Deoxy glucuronic acid in the cytosol. 3D-(3,5/4)-Trihydroxycyclohexane-1,2-dione acylhydrolase (decyclizing) (EC 3.7.1.-, 3.7.1.22), encoded by iolD.
- 5-Deoxy glucuronic acid ⇌ DKH in the cytosol. 5-Deoxy-glucuranate isomerase (EC 5.3.1.-), encoded by iolB.

Genes: GT3570_RS05040, fba, iolB, iolE, iolD